Pathway: Degradation of aromatic compounds - Desulfolithobacter dissulfuricans
KEGG pathway ddu01220
Organism: Desulfolithobacter dissulfuricans (Prokaryotes > Bacteria > Thermodesulfobacteriota > Desulfolithobacter)
Derived from the reference map by orthology, which does not show that the pathway is active here.
Class: Pathway map

## Reactions
* 2-Hydroxymuconate <=> gamma-Oxalocrotonate (R03966, EC 5.3.2.6). Catalysed by 4-oxalocrotonate tautomerase: GF1_24540.
* 2-Hydroxy-5-methyl-cis,cis-muconate <=> 2-Oxo-5-methyl-cis-muconate (R05389, EC 5.3.2.6). Catalysed by 4-oxalocrotonate tautomerase: GF1_24540.
* Phenol => 4-Hydroxybenzoate. 4-Hydroxybenzoate <=> Phenol + CO2 (R01238, EC 4.1.1.61). Catalysed by flavin prenyltransferase: ubiX (GF1_18850).
* 1-Hydroxymethylnaphthalene => 1-Naphthaldehyde. 1-Hydroxymethylnaphthalene + NAD+ <=> 1-Naphthaldehyde + NADH + H+ (R06917, EC 1.1.1.1). Catalysed by alcohol dehydrogenase, propanol-preferring: GF1_04630.
* (2-Naphthyl)methanol => 2-Naphthaldehyde. (2-Naphthyl)methanol + NAD+ <=> 2-Naphthaldehyde + NADH + H+ (R06927, EC 1.1.1.1). Catalysed by alcohol dehydrogenase, propanol-preferring: GF1_04630.
